One subsystem of AGORA2 Lactobacillus reuteri DSM 20016, a genome-scale metabolic model of Lactobacillus reuteri DSM 20016, version 2.01: 9 reactions and 7 genes.
Reactions are grouped by the subsystem they have in other AGORA2 strains.

1. 4-(cytidine 5-diphospho)-2-C-methyl-D-erythritol kinase, EC 2.7.1.148
   4-(cytidine 5-diphospho)-2-C-methyl-D-erythritol + ATP => 2-phospho-4-(cytidine 5-diphospho)-2-C-methyl-D-erythritol + ADP + proton  (cytoplasm)
   Genes: FC53_RS02390

2. 1-deoxy-D-xylulose 5-phosphate synthase, EC 4.1.3.37
   Glyceraldehyde 3-phosphate + proton + Pyruvate => Carbon dioxide + 1-deoxy-D-xylulose 5-phosphate  (cytoplasm)
   Genes: FC53_RS06915 or WP_003667808.1

3. geranylgeranyltranstransferase, EC 2.5.1.81
   2-trans,6-trans,10-trans-geranylgeranyl diphosphate(3-) + Isopentenyl diphosphate => all-trans-Pentaprenyl diphosphate + Diphosphate  (cytoplasm)
   Genes: FC53_RS07595

4. trans-pentaprenyltranstransferase, EC 2.5.1.90
   Isopentenyl diphosphate + all-trans-Pentaprenyl diphosphate => all-trans-Hexaprenyl diphosphate + Diphosphate  (cytoplasm)
   Genes: FC53_RS07595

5. trans-hexaprenyltranstransferase, EC 2.5.1.30
   all-trans-Hexaprenyl diphosphate + Isopentenyl diphosphate => all-trans-Heptaprenyl diphosphate + Diphosphate  (cytoplasm)
   Genes: FC53_RS07595 and unknown gene

6. all-trans-Heptaprenyltransferase, EC 2.5.1.90
   all-trans-Heptaprenyl diphosphate + Isopentenyl diphosphate => all-trans-Octaprenyl diphosphate + Diphosphate  (cytoplasm)

7. dimethylallyl-diphosphate:leachianone-G 2-dimethylallyltransferase
   Dimethylallyl diphosphate + Leachianone G <=> Diphosphate + Sophoraflavanone G  (cytoplasm)
   Genes: FC53_RS00340

8. dimethylallyl-diphosphate:naringenin 8-dimethylallyltransferase
   Dimethylallyl diphosphate + Naringenin <=> Flavaprenin + Diphosphate  (cytoplasm)
   Genes: WP_003666995.1

9. S-prenyl-L-cysteine:oxygen oxidoreductase
   Water + O2 + Prenyl-L-cysteine => L-cysteine + Hydrogen peroxide + Prenal  (cytoplasm)
   Genes: WP_003668429.1

Genes: FC53_RS02390, FC53_RS06915, WP_003667808.1, FC53_RS07595, FC53_RS00340, WP_003666995.1, WP_003668429.1

Subsystem: Terpenoid backbone biosynthesis